One subsystem of Path2Models BMID000000141138, a genome-scale metabolic model of Haloquadratum walsbyi (strain DSM 16790 / HBSQ001): 12 reactions and 18 genes.
The model assigns no subsystems; reactions are grouped by the KEGG pathway of their KEGG reaction, so a group may be only a fragment of its pathway. Arrows are two-way because the pipeline did not curate directions.

- H(+) + hydrogen peroxide + Iminoaspartate <-> dioxygen + L-aspartate(1-) in the intracellular. L-aspartate:oxygen oxidoreductase (EC 1.4.3.16), encoded by HQ_RS11325 [HQ3217A] or MetaCyc_GJSR_2335_MONOMER. KEGG R00481.
- H(+) + H(+) + Iminoaspartate + NADPH <-> L-aspartate(1-) + NADP(+) in the intracellular. L-aspartate:NADP+ oxidoreductase (deaminating) (EC 1.4.1.21), encoded by HQ_RS11325 [HQ3217A]. KEGG R07407.
- H(+) + H(+) + NADH(2-) + Iminoaspartate <-> L-aspartate(1-) + NAD(+) in the intracellular. L-aspartate:NAD+ oxidoreductase (deaminating) (EC 1.4.1.21), encoded by HQ_RS11325 [HQ3217A]. KEGG R07410.
- H2O + ATP + deamido-NAD(2-) + L-glutamine zwitterion <-> H(+) + diphosphate(3-) + AMP + NAD(+) + L-glutamate in the intracellular. Deamido-NAD+:L-glutamine amido-ligase (AMP-forming) (EC 6.3.1.5, 6.3.5.1), encoded by HQ_RS08065 [HQ2580A] or HQ_RS00490 [HQ1091A] or MetaCyc_GJSR_104_MONOMER or MetaCyc_GJSR_1682_MONOMER. KEGG R00257.
- H(+) + diphosphate(3-) + AMP + NAD(+) <-> NH4(+) + ATP + deamido-NAD(2-) in the intracellular. deamido-NAD+:ammonia ligase (AMP-forming) (EC 6.3.1.5, 6.3.5.1), encoded by HQ_RS00490 [HQ1091A] or HQ_RS08065 [HQ2580A]. KEGG R00189.
- H(+) + nicotinate beta-D-ribonucleotide + ATP <-> diphosphate(3-) + deamido-NAD(2-) in the intracellular. ATP:nicotinamide-nucleotide adenylyltransferase (EC 2.7.7.1, 2.7.7.18), encoded by HQ_RS00875 [HQ1164A]. KEGG R03005.
- H(+) + nicotinate + 5-phosphoribosyl diphosphate <-> diphosphate(3-) + nicotinate beta-D-ribonucleotide in the intracellular. Nicotinate D-ribonucleotide:diphosphate phosphoribosyltransferase (EC 2.4.2.11), encoded by HQ_RS00325 [HQ1058A] or HQ_RS05035 [HQ1979A] or MetaCyc_GJSR_70_MONOMER or MetaCyc_GJSR_1052_MONOMER. KEGG R01724.
- nicotinate beta-D-ribonucleotide + H2O <-> beta-D-ribosylnicotinate + phosphate in the intracellular. Nicotinate D-ribonucleotide phosphohydrolase (EC 3.1.3.5), encoded by HQ_RS08790 [HQ2723A] or surE [HQ3350A] or surE [HQ3676A]. KEGG R03346.
- H(+) + ATP + beta-nicotinamide D-ribonucleotide <-> diphosphate(3-) + NAD(+) in the intracellular. ATP:nicotinamide-nucleotide adenylyltransferase (EC 2.7.7.1, 2.7.7.18), encoded by HQ_RS00875 [HQ1164A] or MetaCyc_GJSR_180_MONOMER. KEGG R00137.
- Iminoaspartate + glycerone phosphate <-> 2 H2O + quinolinate(2-) + phosphate in the intracellular. glycerone phosphate:iminosuccinate alkyltransferase (cyclizing) (EC 2.5.1.72), encoded by nadA [HQ3216A] or MetaCyc_GJSR_2334_MONOMER. KEGG R04292.
- H2O + beta-nicotinamide D-ribonucleotide <-> beta-nicotinamide D-riboside + phosphate in the intracellular. Nicotinamide ribonucleotide phosphohydrolase (EC 3.1.3.5), encoded by HQ_RS08790 [HQ2723A] or surE [HQ3350A] or surE [HQ3676A] or MetaCyc_GJSR_1821_MONOMER. KEGG R02323.
- H(+) + nicotinamide + beta-D-ribose <-> beta-nicotinamide D-riboside + H2O in the intracellular. N-ribosylnicotinamide ribohydrolase (EC 3.2.2.1, 3.2.2.3), encoded by HQ_RS07605 [HQ2498A]. KEGG R01273.

Genes: HQ_RS11325, MetaCyc_GJSR_2335_MONOMER, nadA, MetaCyc_GJSR_2334_MONOMER, HQ_RS08790, surE, HQ_RS00875, HQ_RS08065, HQ_RS00490, MetaCyc_GJSR_104_MONOMER, MetaCyc_GJSR_1682_MONOMER, HQ_RS00325, HQ_RS05035, MetaCyc_GJSR_70_MONOMER, MetaCyc_GJSR_1052_MONOMER, MetaCyc_GJSR_180_MONOMER, MetaCyc_GJSR_1821_MONOMER, HQ_RS07605

Subsystem: Nicotinate and nicotinamide metabolism